One subsystem of Published model AraGEM, a genome-scale metabolic model of Arabidopsis thaliana: 5 reactions and 21 genes.
The model file names no subsystems; reactions are grouped by the subsystem or pathway that their identifiers have in BiGG, VMH, KEGG or MetaCyc, so a group may be only a fragment of its pathway.

reaction | equation | compartment | EC | gene rule | PMID
ATGSTF7 (GLUTATHIONE S-TRANSFERASE 11); glutathione transferase | Aldophosphamide + Glutathione → 4-Glutathionyl cyclophosphamide + H2O_c | cytosol | - | GSTF7 [AT1G02920] or GSTF5 [AT1G02940] or GSTF4 [AT1G02950] or AT1G65820 or GSTF3 [AT2G02930] or GSTU6 [AT2G29440] or GSTU4 [AT2G29460] or GSTU2 [AT2G29480] or GSTU1 [AT2G29490] or GSTF9 [AT2G30860] or GSTF8 [AT2G47730] or GSTF11 [AT3G03190] or GSTU27 [AT3G43800] | -
alcohol dehydrogenase, putative | 2-Phenyl-1,3-propanediol monocarbamate + NAD+ → 3-Carbamoyl-2-phenylpropionaldehyde + H+_c + NADH | cytosol | - | AT1G22430 or AT1G22440 or AT1G32780 or AT1G64710 or ADH1 [AT1G77120] or AT5G42250 or HOT5 [AT5G43940] | -
flavin-containing monooxygenase family protein / FMO family protein | H+_c + NADPH + Oxygen_c + Tamoxifen → H2O_c + NADP+ + Tamoxifen N-oxide | cytosol | - | FMO [AT1G12200] | -
alcohol dehydrogenase, putative | Aldophosphamide + H+_c + NADH → Alcophosphamide + NAD+ | cytosol | - | AT1G22430 or AT1G22440 or AT1G32780 or AT1G64710 or ADH1 [AT1G77120] or AT5G42250 or HOT5 [AT5G43940] | -
alcohol dehydrogenase, putative | 4-Hydroxy-5-phenyltetrahydro-1,3-oxazin-2-one + NAD+ → 5-Phenyl-1,3-oxazinane-2,4-dione + H+_c + NADH | cytosol | - | AT1G22430 or AT1G22440 or AT1G32780 or AT1G64710 or ADH1 [AT1G77120] or AT5G42250 or HOT5 [AT5G43940] | -

Subsystem: Drug metabolism - cytochrome P450